Tryptophan metabolism - Dyella sp. M7H15-1
KEGG pathway dye00380
Organism: Dyella sp. M7H15-1 (Prokaryotes > Bacteria > other Gammaproteobacteria > Dyella)
The steps and any description are KEGG's general ones. This genome's genes are matched to them by orthology.
Class: Metabolism > Amino acid metabolism

## Tryptophan metabolism, tryptophan => kynurenine => 2-aminomuconate (module M00038, partly present)
(1) L-Tryptophan => L-Formylkynurenine. L-Tryptophan + Oxygen <=> L-Formylkynurenine (R00678, EC 1.13.11.11). Catalysed by tryptophan 2,3-dioxygenase: EO087_02010.
(2) L-Formylkynurenine => L-Kynurenine. Reaction R01959. No gene is listed for this step.
(3) L-Kynurenine => 3-Hydroxy-L-kynurenine. L-Kynurenine + Oxygen + NADPH + H+ <=> 3-Hydroxy-L-kynurenine + NADP+ + H2O (R01960, EC 1.14.13.9). Catalysed by kynurenine 3-monooxygenase: EO087_07965.
(4) 3-Hydroxy-L-kynurenine => 3-Hydroxyanthranilate. 3-Hydroxy-L-kynurenine + H2O <=> 3-Hydroxyanthranilate + L-Alanine (R02668, EC 3.7.1.3). Catalysed by kynureninase: kynU (EO087_06225).
(5) 3-Hydroxyanthranilate => 2-Amino-3-carboxymuconate semialdehyde. 3-Hydroxyanthranilate + Oxygen <=> 2-Amino-3-carboxymuconate semialdehyde (R02665, EC 1.13.11.6). Catalysed by 3-hydroxyanthranilate 3,4-dioxygenase: EO087_05075.
(6) 2-Amino-3-carboxymuconate semialdehyde => 2-Aminomuconate semialdehyde. 2-Amino-3-carboxymuconate semialdehyde <=> 2-Aminomuconate semialdehyde + CO2 (R04323, EC 4.1.1.45). Catalysed by aminocarboxymuconate-semialdehyde decarboxylase: EO087_06215.
(7) 2-Aminomuconate semialdehyde => 2-Aminomuconate. 2-Aminomuconate semialdehyde + NAD+ + H2O <=> 2-Aminomuconate + H+ + NADH (R03889, EC 1.2.1.32). Catalysed by aminomuconate-semialdehyde/2-hydroxymuconate-6-semialdehyde dehydrogenase: EO087_08395.

## Further reactions
3-Hydroxyanthranilate => Cinnavalininate. 2 3-Hydroxyanthranilate + 4 Oxygen <=> Cinnavalininate + 2 Superoxide + 2 Hydrogen peroxide + 2 H+ (R02670, EC 1.11.1.21). Catalysed by catalase-peroxidase: katG (EO087_03950).
Indolepyruvate => Indole-3-acetaldehyde. Indolepyruvate <=> Indole-3-acetaldehyde + CO2 (R01974, EC 4.1.1.74). Catalysed by indolepyruvate decarboxylase: EO087_06490.
L-Formylkynurenine => Formylanthranilate. L-Formylkynurenine + H2O <=> Formylanthranilate + L-Alanine (R03936, EC 3.7.1.3). Catalysed by kynureninase: kynU.
L-Kynurenine => Anthranilate. L-Kynurenine + H2O <=> Anthranilate + L-Alanine (R00987, EC 3.7.1.3). Catalysed by kynureninase: kynU.
2-Oxoadipate => Glutaryl-CoA. 2-Oxoadipate + CoA + NAD+ <=> Glutaryl-CoA + CO2 + NADH + H+ (R01933, EC 1.2.1.-). Catalysed by dihydrolipoyl dehydrogenase: lpdA (EO087_07465), lpdA (EO087_12720); 2-oxoglutarate dehydrogenase E2 component (dihydrolipoamide succinyltransferase): odhB (EO087_07460).
Glutaryl-CoA => Crotonoyl-CoA. Glutaryl-CoA + Electron-transferring flavoprotein <=> Crotonoyl-CoA + Reduced electron-transferring flavoprotein + CO2 (R02488, EC 1.3.8.6). Catalysed by glutaryl-CoA dehydrogenase: EO087_03650.
Crotonoyl-CoA => (S)-3-Hydroxybutanoyl-CoA. (S)-3-Hydroxybutanoyl-CoA <=> Crotonoyl-CoA + H2O (R03026, EC 4.2.1.17). Catalysed by 3-hydroxyacyl-CoA dehydrogenase / enoyl-CoA hydratase / 3-hydroxybutyryl-CoA epimerase: EO087_14565.
(S)-3-Hydroxybutanoyl-CoA => Acetoacetyl-CoA. (S)-3-Hydroxybutanoyl-CoA + NAD+ <=> Acetoacetyl-CoA + NADH + H+ (R01975, EC 1.1.1.35). Catalysed by 3-hydroxyacyl-CoA dehydrogenase / enoyl-CoA hydratase / 3-hydroxybutyryl-CoA epimerase: EO087_14565.
Acetoacetyl-CoA => Acetyl-CoA. 2 Acetyl-CoA <=> CoA + Acetoacetyl-CoA (R00238, EC 2.3.1.9). Catalysed by acetyl-CoA C-acetyltransferase: EO087_12130, EO087_15920.
2-Aminomuconate => gamma-Oxalocrotonate. 2-Aminomuconate + H2O <=> gamma-Oxalocrotonate + Ammonia (R03887, EC 3.5.99.5). Catalysed by 2-aminomuconate deaminase: EO087_08405.
